Transport, Inner Membrane in an organism or community that the file does not name
Subsystem of BU_carveme_hom (zimmmermann-kogadeeva-group/GEMsembler), a genome-scale metabolic model of an organism or community that the file does not name. It holds 142 reactions and 42 genes.
The model file names no subsystems; reactions are grouped by the subsystem or pathway that their identifiers have in BiGG, VMH, KEGG or MetaCyc, so a group may be only a fragment of its pathway.

- 1,2-Diacyl-sn-glycerol (didodecanoyl, n-C12:0) [periplasm] → 1,2-Diacyl-sn-glycerol (didodecanoyl, n-C12:0) [cytosol]. 1,2 diacylglycerol transport via flipping (periplasm to cytoplasm, n-C12:0), no gene assigned.
- 1,2-Diacyl-sn-glycerol (ditetradecanoyl, n-C14:0) [periplasm] → 1,2-Diacyl-sn-glycerol (ditetradecanoyl, n-C14:0) [cytosol]. 1,2 diacylglycerol transport via flipping (periplasm to cytoplasm, n-C14:0), no gene assigned.
- 1,2-Diacyl-sn-glycerol (dihexadecanoyl, n-C16:0) [periplasm] → 1,2-Diacyl-sn-glycerol (dihexadecanoyl, n-C16:0) [cytosol]. 1,2 diacylglycerol transport via flipping (periplasm to cytoplasm, n-C16:0), no gene assigned.
- 1,2-Diacyl-sn-glycerol (dihexadec-9-enoyl, n-C16:1) [periplasm] → 1,2-Diacyl-sn-glycerol (dihexadec-9-enoyl, n-C16:1) [cytosol]. 1,2 diacylglycerol transport via flipping (periplasm to cytoplasm, n-C16:1), no gene assigned.
- 1,2-Diacyl-sn-glycerol (dioctadecanoyl, n-C18:0) [periplasm] → 1,2-Diacyl-sn-glycerol (dioctadecanoyl, n-C18:0) [cytosol]. 1,2 diacylglycerol transport via flipping (periplasm to cytoplasm, n-C18:0), no gene assigned.
- 1,2-Diacyl-sn-glycerol (dioctadec-11-enoyl, n-C18:1) [periplasm] → 1,2-Diacyl-sn-glycerol (dioctadec-11-enoyl, n-C18:1) [cytosol]. 1,2 diacylglycerol transport via flipping (periplasm to cytoplasm, n-C18:1), no gene assigned.
- 2-Acyl-sn-glycero-3-phosphoethanolamine (n-C12:0) [periplasm] → 2-Acyl-sn-glycero-3-phosphoethanolamine (n-C12:0) [cytosol]. 2-Acyl-sn-glycero-3-phosphoethanolamine (n-C12:0) transporter via facilitated diffusion (periplasm), no gene assigned.
- 2-Acyl-sn-glycero-3-phosphoethanolamine (n-C14:0) [periplasm] → 2-Acyl-sn-glycero-3-phosphoethanolamine (n-C14:0) [cytosol]. 2-Acyl-sn-glycero-3-phosphoethanolamine (n-C14:0) transporter via facilitated diffusion (periplasm), no gene assigned.
- 2-Acyl-sn-glycero-3-phosphoethanolamine (n-C14:1) [periplasm] → 2-Acyl-sn-glycero-3-phosphoethanolamine (n-C14:1) [cytosol]. 2-Acyl-sn-glycero-3-phosphoethanolamine (n-C14:1) transporter via facilitated diffusion (periplasm), no gene assigned.
- 2-Acyl-sn-glycero-3-phosphoethanolamine (n-C16:1) [periplasm] → 2-Acyl-sn-glycero-3-phosphoethanolamine (n-C16:1) [cytosol]. 2-Acyl-sn-glycero-3-phosphoethanolamine (n-C16:1) transporter via facilitated diffusion (periplasm), no gene assigned.
- 2-Acyl-sn-glycero-3-phosphoethanolamine (n-C18:0) [periplasm] → 2-Acyl-sn-glycero-3-phosphoethanolamine (n-C18:0) [cytosol]. 2-Acyl-sn-glycero-3-phosphoethanolamine (n-C18:0) transporter via facilitated diffusion (periplasm), no gene assigned.
- 2-Acyl-sn-glycero-3-phosphoethanolamine (n-C18:1) [periplasm] → 2-Acyl-sn-glycero-3-phosphoethanolamine (n-C18:1) [cytosol]. 2-Acyl-sn-glycero-3-phosphoethanolamine (n-C18:1) transporter via facilitated diffusion (periplasm), no gene assigned.
- 2-Acyl-sn-glycero-3-phosphoglycerol (n-C14:1) [periplasm] → 2-Acyl-sn-glycero-3-phosphoglycerol (n-C14:1) [cytosol]. 2-Acyl-sn-glycero-3-phosphoglycerol (n-C14:1) transporter via facilitated diffusion (periplasm), no gene assigned.
- 2-Acyl-sn-glycero-3-phosphoglycerol (n-C16:0) [periplasm] → 2-Acyl-sn-glycero-3-phosphoglycerol (n-C16:0) [cytosol]. 2-Acyl-sn-glycero-3-phosphoglycerol (n-C16:0) transporter via facilitated diffusion (periplasm), no gene assigned.
- 2-Acyl-sn-glycero-3-phosphoglycerol (n-C18:1) [periplasm] → 2-Acyl-sn-glycero-3-phosphoglycerol (n-C18:1) [cytosol]. 2-Acyl-sn-glycero-3-phosphoglycerol (n-C18:1) transporter via facilitated diffusion (periplasm), no gene assigned.
- 2-Oxobutanoate [periplasm] + H+ [periplasm] → 2-Oxobutanoate [cytosol] + H+ [cytosol]. 2-oxobutanoate transport out via proton symport (periplasm), no gene assigned.
- 4-Hydroxybenzoate [cytosol] + H+ [periplasm] → 4-Hydroxybenzoate [periplasm] + H+ [cytosol]. 4-hydroxybenzoate transport out via antiporter, encoded by WP_005824722.1.
- Acetate [periplasm] + Sodium [periplasm] → Acetate [cytosol] + Sodium [cytosol]. Na+/Acetate symport (periplasm), no gene assigned.
- Adenosine [periplasm] + H+ [periplasm] → Adenosine [cytosol] + H+ [cytosol]. Adenosine transport in via proton symport (periplasm), encoded by WP_005826918.1.
- Ampicillin [periplasm] → Ampicillin [cytosol]. Ampicilin transport  periplasm, no gene assigned.
- L-Arabinose [cytosol] + H+ [periplasm] → L-Arabinose [periplasm] + H+ [cytosol]. L-arabinose transport via proton antiport (periplasm), encoded by WP_005828346.1.
- Agmatine [cytosol] + L-Arginine [periplasm] ⇌ Agmatine [periplasm] + L-Arginine [cytosol]. Arginine/agmatine antiport (periplasm), no gene assigned.
- L-Arginine [periplasm] + ATP [cytosol] + H2O [cytosol] → ADP [cytosol] + L-Arginine [cytosol] + H+ [cytosol] + Phosphate [cytosol]. L-arginine transport via ABC system (periplasm) (EC 3.6.3.21), encoded by WP_005827934.1.
- L-Aspartate [periplasm] + 3 H+ [periplasm] → L-Aspartate [cytosol] + 3 H+ [cytosol]. L-asparate transport via proton symport (3 H) (periplasm), encoded by WP_005828611.1.
- L-Aspartate [periplasm] + Succinate [cytosol] ⇌ L-Aspartate [cytosol] + Succinate [periplasm]. Succinate:aspartate antiporter (periplasm), no gene assigned.
- 3 H+ [periplasm] + Succinate [periplasm] → 3 H+ [cytosol] + Succinate [cytosol]. Succintate transport via proton symport (3 H) (periplasm), encoded by WP_005828611.1.
- Fumarate [periplasm] + Succinate [cytosol] ⇌ Fumarate [cytosol] + Succinate [periplasm]. Succinate:fumarate antiporter (periplasm), encoded by WP_005828611.1.
- Succinate [cytosol] + D-tartrate [periplasm] ⇌ Succinate [periplasm] + D-tartrate [cytosol]. Succinate:D-tartrate antiporter (periplasm), no gene assigned.
- Butyrate (n-C4:0) [periplasm] + Sodium [periplasm] → Butyrate (n-C4:0) [cytosol] + Sodium [cytosol]. Butyrate transport via sodium symport (periplasm), no gene assigned.
- Benzoate [periplasm] + H+ [periplasm] → Benzoate [cytosol] + H+ [cytosol]. Benzoate transport in via proton symport (periplasm), no gene assigned.
- Cadmium [cytosol] + H+ [periplasm] + Potassium [periplasm] → Cadmium [periplasm] + H+ [cytosol] + Potassium [cytosol]. Cadmium (Cd+2) transport out via proton antiport (periplasm), encoded by WP_005827071.1 or (WP_005825645.1 and WP_005833504.1).
- Chloramphenicol [periplasm] → Chloramphenicol [cytosol]. Chloramphenicol transport via diffusion  periplasm to cytosol, no gene assigned.
- CO2 [periplasm] ⇌ CO2 [cytosol]. CO2 transporter via diffusion (periplasm), spontaneous (no gene).
- Co2+ [cytosol] + H+ [periplasm] + Potassium [periplasm] → Co2+ [periplasm] + H+ [cytosol] + Potassium [cytosol]. Cobalt transport out via proton antiporter (periplasm), encoded by WP_005827071.1 or (WP_005825645.1 and WP_005833504.1).
- ATP [cytosol] + Copper [periplasm] + H2O [cytosol] → ADP [cytosol] + Copper [cytosol] + H+ [cytosol] + Phosphate [cytosol]. Copper transport via ABC system (periplasm) (EC 3.6.3.4), encoded by WP_005824234.1 or WP_034525505.1.
- Cytidine [periplasm] + H+ [periplasm] → Cytidine [cytosol] + H+ [cytosol]. Cytidine transport in via proton symport (periplasm), encoded by WP_005826918.1.
- Carbon monoxide [periplasm] ⇌ Carbon monoxide [cytosol]. Co transport via diffusion (periplasm to cytosol), spontaneous (no gene).
- Deoxyadenosine [periplasm] + H+ [periplasm] → Deoxyadenosine [cytosol] + H+ [cytosol]. Deoxyadenosine transport in via proton symport (periplasm), encoded by WP_005826918.1.
- D-Alanine [periplasm] + ATP [cytosol] + H2O [cytosol] → ADP [cytosol] + D-Alanine [cytosol] + H+ [cytosol] + Phosphate [cytosol]. D-alanine transport via ABC peptide transporter, no gene assigned.
- Deoxycytidine [periplasm] + H+ [periplasm] → Deoxycytidine [cytosol] + H+ [cytosol]. Deoxycytidine transport in via proton symport (periplasm), encoded by WP_005826918.1.
- Deoxyguanosine [periplasm] + H+ [periplasm] → Deoxyguanosine [cytosol] + H+ [cytosol]. Deoxyguanosine transport in via proton symport (periplasm), encoded by WP_005826918.1.
- Deoxyinosine [periplasm] + H+ [periplasm] → Deoxyinosine [cytosol] + H+ [cytosol]. Deoxyinosine transport in via proton symport (periplasm), encoded by WP_005826918.1.
- Deoxyuridine [periplasm] + H+ [periplasm] → Deoxyuridine [cytosol] + H+ [cytosol]. Deoxyuridine transport in via proton symport (periplasm), encoded by WP_005826918.1.
- Ethanol [periplasm] ⇌ Ethanol [cytosol]. Ethanol reversible transport via diffusion (periplasm), spontaneous (no gene).
- 3-Methylbutanoic acid [periplasm] + ATP [cytosol] + CoA [cytosol] + H+ [periplasm] → AMP [cytosol] + H+ [cytosol] + Isovaleryl-CoA [cytosol] + Diphosphate [cytosol]. Fatty-acid--CoA ligase (isovalerate transport via vectoral Co-A coupling), no gene assigned.
- ATP [cytosol] + CoA [cytosol] + H+ [periplasm] + Pentanoate [periplasm] → AMP [cytosol] + H+ [cytosol] + Diphosphate [cytosol] + Pentanoyl-CoA [cytosol]. Fatty-acid--CoA ligase (pentanoate / valerate transport via vectoral Co-A coupling), no gene assigned.
- Formaldehyde [periplasm] ⇌ Formaldehyde [cytosol]. Formaldehyde transport via diffusion (periplasm), spontaneous (no gene).
- Iron (Fe3+) [periplasm] + GTP [cytosol] + H2O [cytosol] → Iron (Fe3+) [cytosol] + GDP [cytosol] + H+ [cytosol] + Phosphate [cytosol]. Iron (III) transport via ABC system (GTP) (periplasm), encoded by WP_005829538.1.
- ATP [cytosol] + Enterochelin [cytosol] + H2O [cytosol] → ADP [cytosol] + Enterochelin [periplasm] + H+ [cytosol] + Phosphate [cytosol]. Enterochelin transport2 via ABC system periplasm, encoded by WP_050758065.1.
- L-Fucose [periplasm] + H+ [periplasm] → L-Fucose [cytosol] + H+ [cytosol]. L-fucose transport via proton symport (periplasm), encoded by WP_005824680.1.
- Fumarate [periplasm] + 3 H+ [periplasm] → Fumarate [cytosol] + 3 H+ [cytosol]. Fumarate transport via proton symport (3 H) (periplasm), encoded by WP_005828611.1.
- D-Galacturonate [periplasm] + H+ [periplasm] → D-Galacturonate [cytosol] + H+ [cytosol]. D-galacturonate transport via proton symport, reversible (periplasm), encoded by WP_009037147.1.
- ATP [cytosol] + D-Galactose [periplasm] + H2O [cytosol] → ADP [cytosol] + D-Galactose [cytosol] + H+ [cytosol] + Phosphate [cytosol]. D-galactose transport via ABC system (periplasm) (EC 3.6.3.17), encoded by WP_005826289.1.
- D-Glucuronate [periplasm] + H+ [periplasm] → D-Glucuronate [cytosol] + H+ [cytosol]. D-glucuronate transport via proton symport, reversible (periplasm), encoded by WP_009037147.1.
- D-Glucose [periplasm] + Phosphoenolpyruvate [cytosol] → D-Glucose 6-phosphate [cytosol] + Pyruvate [cytosol]. D-glucose transport via PEP:Pyr PTS (periplasm), no gene assigned.
- ATP [cytosol] + L-Glutamine [periplasm] + H2O [cytosol] → ADP [cytosol] + L-Glutamine [cytosol] + H+ [cytosol] + Phosphate [cytosol]. L-glutamine transport via ABC system (periplasm) (EC 3.6.3.21), encoded by WP_005824920.1 or WP_005827815.1 or WP_005827934.1.
- 4-Aminobutanoate [cytosol] + L-Glutamate [periplasm] ⇌ 4-Aminobutanoate [periplasm] + L-Glutamate [cytosol]. 4-aminobutyrate/glutamate antiport (periplasm), encoded by WP_005831203.1.
- Glycerol [cytosol] ⇌ Glycerol [periplasm]. Glycerol transport via channel (periplasm), spontaneous (no gene).
- ATP [cytosol] + Reduced glutathione [cytosol] + H2O [cytosol] → ADP [cytosol] + Reduced glutathione [periplasm] + H+ [cytosol] + Phosphate [cytosol]. Glutathione export via ABC system (cytoplasm to periplasm), encoded by WP_005828621.1 or WP_050758065.1.
- H2O [periplasm] ⇌ H2O [cytosol]. H2O transport via diffusion (periplasm), encoded by WP_085931073.1 (can also be spontaneous).
- Hydrogen [periplasm] ⇌ Hydrogen [cytosol]. Hydrogen transport diffusion (periplasm), spontaneous (no gene).
- ATP [cytosol] + H2O [cytosol] + Potassium [periplasm] → ADP [cytosol] + H+ [periplasm] + Potassium [cytosol] + Phosphate [cytosol]. H+/K+ gastric/non-gastric P-ATPase and ABC ATPase (periplasm) (EC 3.6.3.10, 3.6.3.12), encoded by WP_005824709.1.
- H+ [periplasm] + Indole [periplasm] → H+ [cytosol] + Indole [cytosol]. Indole transport via proton symport, irreversible (periplasm), encoded by WP_005825620.1 or WP_005826657.1 or WP_034523281.1 or (WP_005825620.1 and WP_005826654.1) or (WP_005826654.1 and WP_034523281.1).
- ATP [cytosol] + H2O [cytosol] + KDO(2)-lipid IV(A) [cytosol] → ADP [cytosol] + H+ [cytosol] + KDO(2)-lipid IV(A) [periplasm] + Phosphate [cytosol]. KDO(2)-lipid IV A transport via ABC system (periplasm), encoded by WP_005825904.1 or WP_050758065.1.
- L-alanine-D-glutamate [periplasm] + H+ [periplasm] → L-alanine-D-glutamate [cytosol] + H+ [cytosol]. L-alanyl-D-glutamate transport in via proton symport (periplasm), encoded by WP_005823668.1 or WP_005825349.1 or WP_005825496.1.
- L-alanine-L-glutamate [periplasm] + H+ [periplasm] → L-alanine-L-glutamate [cytosol] + H+ [cytosol]. L-alanyl-L-glutamate transport in via proton symport (periplasm), encoded by WP_005823668.1 or WP_005825349.1 or WP_005825496.1.
- H+ [periplasm] + Lactose [cytosol] → H+ [cytosol] + Lactose [periplasm]. Lactose transport via proton aniport (periplasm), encoded by WP_005828346.1.
- H+ [periplasm] + L-Lyxose [periplasm] → H+ [cytosol] + L-Lyxose [cytosol]. L-Lyxose transport via proton symport (periplasm), encoded by WP_005825105.1.
- 3 H+ [periplasm] + L-Malate [periplasm] → 3 H+ [cytosol] + L-Malate [cytosol]. Malate transport via proton symport (3 H) (periplasm), encoded by WP_005828611.1.
- 5-Methylcytosine [periplasm] + H+ [periplasm] → 5-Methylcytosine [cytosol] + H+ [cytosol]. Cytosine transport in via proton symport  periplasm, no gene assigned.
- H+ [periplasm] + Melibiose [cytosol] → H+ [cytosol] + Melibiose [periplasm]. Melibiose transport in via antiport (periplasm), encoded by WP_005828346.1.
- Methanol [periplasm] ⇌ Methanol [cytosol]. Methanol reversible transport via diffusion (periplasm), spontaneous (no gene).
- ATP [cytosol] + H2O [cytosol] + L-Methionine [periplasm] → ADP [cytosol] + H+ [cytosol] + L-Methionine [cytosol] + Phosphate [cytosol]. L-methionine transport via ABC system (periplasm), encoded by WP_005827934.1.
- ATP [cytosol] + H2O [cytosol] + Methanesulfonate [periplasm] → ADP [cytosol] + H+ [cytosol] + Methanesulfonate [cytosol] + Phosphate [cytosol]. Methanesulfonate transport via ABC system (periplasm), no gene assigned.
- M-Xylene [periplasm] ⇌ M-Xylene [cytosol]. Passive diffusion, no gene assigned.
- H+ [periplasm] + Ammonium [cytosol] → H+ [cytosol] + Ammonium [periplasm]. Ammonia transport out via proton antiport, encoded by WP_005827676.1.
- H+ [periplasm] + Potassium [periplasm] + Nickel [cytosol] → H+ [cytosol] + Potassium [cytosol] + Nickel [periplasm]. Nickel transport out via antiport (periplasm), encoded by WP_005827071.1 or (WP_005825645.1 and WP_005833504.1).
- ATP [cytosol] + H2O [cytosol] + Ornithine [periplasm] → ADP [cytosol] + H+ [cytosol] + Ornithine [cytosol] + Phosphate [cytosol]. Ornithine transport via ABC system (periplasm) (EC 3.6.3.21), encoded by WP_005827934.1.
- ATP [cytosol] + H2O [cytosol] + 1,2-didodecanoyl-sn-glycerol 3-phosphate [cytosol] → ADP [cytosol] + H+ [cytosol] + 1,2-didodecanoyl-sn-glycerol 3-phosphate [periplasm] + Phosphate [cytosol]. Phosphatidate transport via ABC system (n-C12:0, periplasm), encoded by WP_005825904.1 or WP_050758065.1.
- ATP [cytosol] + H2O [cytosol] + 1,2-ditetradecanoyl-sn-glycerol 3-phosphate [cytosol] → ADP [cytosol] + H+ [cytosol] + 1,2-ditetradecanoyl-sn-glycerol 3-phosphate [periplasm] + Phosphate [cytosol]. Phosphatidate transport via ABC system (n-C14:0, periplasm), encoded by WP_005825904.1 or WP_050758065.1.
- ATP [cytosol] + H2O [cytosol] + 1,2-dihexadecanoyl-sn-glycerol 3-phosphate [cytosol] → ADP [cytosol] + H+ [cytosol] + 1,2-dihexadecanoyl-sn-glycerol 3-phosphate [periplasm] + Phosphate [cytosol]. Phosphatidate transport via ABC system (n-C16:0, periplasm), encoded by WP_005825904.1 or WP_050758065.1.
- ATP [cytosol] + H2O [cytosol] + 1,2-dihexadec-9-enoyl-sn-glycerol 3-phosphate [cytosol] → ADP [cytosol] + H+ [cytosol] + 1,2-dihexadec-9-enoyl-sn-glycerol 3-phosphate [periplasm] + Phosphate [cytosol]. Phosphatidate transport via ABC system (n-C16:1, periplasm), encoded by WP_005825904.1 or WP_050758065.1.
- ATP [cytosol] + H2O [cytosol] + 1,2-dioctadecanoyl-sn-glycerol 3-phosphate [cytosol] → ADP [cytosol] + H+ [cytosol] + 1,2-dioctadecanoyl-sn-glycerol 3-phosphate [periplasm] + Phosphate [cytosol]. Phosphatidate transport via ABC system (n-C18:0, periplasm), encoded by WP_005825904.1 or WP_050758065.1.
- ATP [cytosol] + H2O [cytosol] + 1,2-dioctadec-11-enoyl-sn-glycerol 3-phosphate [cytosol] → ADP [cytosol] + H+ [cytosol] + 1,2-dioctadec-11-enoyl-sn-glycerol 3-phosphate [periplasm] + Phosphate [cytosol]. Phosphatidate transport via ABC system (n-C18:1, periplasm), encoded by WP_005825904.1 or WP_050758065.1.
- ATP [cytosol] + H2O [cytosol] + Phosphatidylethanolamine (didodecanoyl, n-C12:0) [cytosol] → ADP [cytosol] + H+ [cytosol] + Phosphatidylethanolamine (didodecanoyl, n-C12:0) [periplasm] + Phosphate [cytosol]. Phosphatidylethanolamine transport via ABC system (n-C12:0, periplasm), encoded by WP_005825904.1 or WP_050758065.1.
- ATP [cytosol] + H2O [cytosol] + Phosphatidylethanolamine (ditetradecanoyl, n-C14:0) [cytosol] → ADP [cytosol] + H+ [cytosol] + Phosphatidylethanolamine (ditetradecanoyl, n-C14:0) [periplasm] + Phosphate [cytosol]. Phosphatidylethanolamine transport via ABC system (n-C14:0, periplasm), encoded by WP_005825904.1 or WP_050758065.1.
- ATP [cytosol] + H2O [cytosol] + Phosphatidylethanolamine (ditetradec-7-enoyl, n-C14:1) [cytosol] → ADP [cytosol] + H+ [cytosol] + Phosphatidylethanolamine (ditetradec-7-enoyl, n-C14:1) [periplasm] + Phosphate [cytosol]. Phosphatidylethanolamine transport via ABC system (n-C14:1, periplasm), encoded by WP_005825904.1 or WP_050758065.1.
- ATP [cytosol] + H2O [cytosol] + Phosphatidylethanolamine (dihexadecanoyl, n-C16:0) [cytosol] → ADP [cytosol] + H+ [cytosol] + Phosphatidylethanolamine (dihexadecanoyl, n-C16:0) [periplasm] + Phosphate [cytosol]. Phosphatidylethanolamine transport via ABC system (n-C16:0, periplasm), encoded by WP_005825904.1 or WP_050758065.1.
- ATP [cytosol] + H2O [cytosol] + Phosphatidylethanolamine (dihexadec-9enoyl, n-C16:1) [cytosol] → ADP [cytosol] + H+ [cytosol] + Phosphatidylethanolamine (dihexadec-9enoyl, n-C16:1) [periplasm] + Phosphate [cytosol]. Phosphatidylethanolamine transport via ABC system (n-C16:1, periplasm), encoded by WP_005825904.1 or WP_050758065.1.
- ATP [cytosol] + H2O [cytosol] + Phosphatidylethanolamine (dioctadecanoyl, n-C18:0) [cytosol] → ADP [cytosol] + H+ [cytosol] + Phosphatidylethanolamine (dioctadecanoyl, n-C18:0) [periplasm] + Phosphate [cytosol]. Phosphatidylethanolamine transport via ABC system (n-C18:0, periplasm), encoded by WP_005825904.1 or WP_050758065.1.
- ATP [cytosol] + H2O [cytosol] + Phosphatidylethanolamine (dioctadec-11-enoyl, n-C18:1) [cytosol] → ADP [cytosol] + H+ [cytosol] + Phosphatidylethanolamine (dioctadec-11-enoyl, n-C18:1) [periplasm] + Phosphate [cytosol]. Phosphatidylethanolamine transport via ABC system (n-C18:1, periplasm), encoded by WP_005825904.1 or WP_050758065.1.
- ATP [cytosol] + H2O [cytosol] + Phosphatidylglycerol (didodecanoyl, n-C12:0) [cytosol] → ADP [cytosol] + H+ [cytosol] + Phosphatidylglycerol (didodecanoyl, n-C12:0) [periplasm] + Phosphate [cytosol]. Phosphatidylglycerol transport via ABC system (n-C12:0, periplasm), encoded by WP_005825904.1 or WP_050758065.1.
- ATP [cytosol] + H2O [cytosol] + Phosphatidylglycerol (ditetradecanoyl, n-C14:0) [cytosol] → ADP [cytosol] + H+ [cytosol] + Phosphatidylglycerol (ditetradecanoyl, n-C14:0) [periplasm] + Phosphate [cytosol]. Phosphatidylglycerol transport via ABC system (n-C14:0, periplasm), encoded by WP_005825904.1 or WP_050758065.1.
- ATP [cytosol] + H2O [cytosol] + Phosphatidylglycerol (ditetradec-7-enoyl, n-C14:1) [cytosol] → ADP [cytosol] + H+ [cytosol] + Phosphatidylglycerol (ditetradec-7-enoyl, n-C14:1) [periplasm] + Phosphate [cytosol]. Phosphatidylglycerol transport via ABC system (n-C14:1, periplasm), encoded by WP_005825904.1 or WP_050758065.1.
- ATP [cytosol] + H2O [cytosol] + Phosphatidylglycerol (dihexadecanoyl, n-C16:0) [cytosol] → ADP [cytosol] + H+ [cytosol] + Phosphatidylglycerol (dihexadecanoyl, n-C16:0) [periplasm] + Phosphate [cytosol]. Phosphatidylglycerol transport via ABC system (n-C16:0, periplasm), encoded by WP_005825904.1 or WP_050758065.1.
- ATP [cytosol] + H2O [cytosol] + Phosphatidylglycerol (dihexadec-9-enoyl, n-C16:1) [cytosol] → ADP [cytosol] + H+ [cytosol] + Phosphatidylglycerol (dihexadec-9-enoyl, n-C16:1) [periplasm] + Phosphate [cytosol]. Phosphatidylglycerol transport via ABC system (n-C16:1, periplasm), encoded by WP_005825904.1 or WP_050758065.1.
- ATP [cytosol] + H2O [cytosol] + Phosphatidylglycerol (dioctadecanoyl, n-C18:0) [cytosol] → ADP [cytosol] + H+ [cytosol] + Phosphatidylglycerol (dioctadecanoyl, n-C18:0) [periplasm] + Phosphate [cytosol]. Phosphatidylglycerol transport via ABC system (n-C18:0, periplasm), encoded by WP_005825904.1 or WP_050758065.1.
- ATP [cytosol] + H2O [cytosol] + Phosphatidylglycerol (dioctadec-11-enoyl, n-C18:1) [cytosol] → ADP [cytosol] + H+ [cytosol] + Phosphatidylglycerol (dioctadec-11-enoyl, n-C18:1) [periplasm] + Phosphate [cytosol]. Phosphatidylglycerol transport via ABC system (n-C18:1, periplasm), encoded by WP_005825904.1 or WP_050758065.1.
- ATP [cytosol] + H2O [cytosol] + Phosphatidylglycerophosphate (didodecanoyl, n-C12:0) [cytosol] → ADP [cytosol] + H+ [cytosol] + Phosphatidylglycerophosphate (didodecanoyl, n-C12:0) [periplasm] + Phosphate [cytosol]. Phosphatidylglycerophosphate transport via ABC system (n-C12:0, periplasm), encoded by WP_005825904.1 or WP_050758065.1.
- ATP [cytosol] + H2O [cytosol] + Phosphatidylglycerophosphate (ditetradecanoyl, n-C14:0) [cytosol] → ADP [cytosol] + H+ [cytosol] + Phosphatidylglycerophosphate (ditetradecanoyl, n-C14:0) [periplasm] + Phosphate [cytosol]. Phosphatidylglycerophosphate transport via ABC system (n-C14:0, periplasm), encoded by WP_005825904.1 or WP_050758065.1.
- ATP [cytosol] + H2O [cytosol] + Phosphatidylglycerophosphate (dihexadecanoyl, n-C16:0) [cytosol] → ADP [cytosol] + H+ [cytosol] + Phosphatidylglycerophosphate (dihexadecanoyl, n-C16:0) [periplasm] + Phosphate [cytosol]. Phosphatidylglycerophosphate transport via ABC system (n-C16:0, periplasm), encoded by WP_005825904.1 or WP_050758065.1.
- ATP [cytosol] + H2O [cytosol] + Phosphatidylglycerophosphate (dihexadec-9-enoyl, n-C16:1) [cytosol] → ADP [cytosol] + H+ [cytosol] + Phosphatidylglycerophosphate (dihexadec-9-enoyl, n-C16:1) [periplasm] + Phosphate [cytosol]. Phosphatidylglycerophosphate transport via ABC system (n-C16:1, periplasm), encoded by WP_005825904.1 or WP_050758065.1.
- ATP [cytosol] + H2O [cytosol] + Phosphatidylglycerophosphate (dioctadecanoyl, n-C18:0) [cytosol] → ADP [cytosol] + H+ [cytosol] + Phosphatidylglycerophosphate (dioctadecanoyl, n-C18:0) [periplasm] + Phosphate [cytosol]. Phosphatidylglycerophosphate transport via ABC system (n-C18:0, periplasm), encoded by WP_005825904.1 or WP_050758065.1.
- ATP [cytosol] + H2O [cytosol] + Phosphatidylglycerophosphate (dioctadec-11-enoyl, n-C18:1) [cytosol] → ADP [cytosol] + H+ [cytosol] + Phosphatidylglycerophosphate (dioctadec-11-enoyl, n-C18:1) [periplasm] + Phosphate [cytosol]. Phosphatidylglycerophosphate transport via ABC system (n-C18:1, periplasm), encoded by WP_005825904.1 or WP_050758065.1.
- ATP [cytosol] + H2O [cytosol] + Protoheme [periplasm] → ADP [cytosol] + H+ [cytosol] + Protoheme [cytosol] + Phosphate [cytosol]. Protoheme transport via ABC system  periplasm to cytosol, no gene assigned.
- H2O [cytosol] + Diphosphate [cytosol] → H+ [periplasm] + 2 Phosphate [cytosol]. Inorganic diphosphatase (one proton translocation) (periplasm) (EC 3.6.1.1), encoded by WP_009037367.1.
- Sodium [periplasm] + Propionate (n-C3:0) [periplasm] → Sodium [cytosol] + Propionate (n-C3:0) [cytosol]. Na+/Propionate symporter (periplasm), no gene assigned.
- ATP [cytosol] + H2O [cytosol] + L-Prolinylglycine [periplasm] → ADP [cytosol] + H+ [cytosol] + Phosphate [cytosol] + L-Prolinylglycine [cytosol]. L-Prolinylglycine (Pro-Gly) transport via ABC system (periplasm), no gene assigned.
- Sodium [periplasm] + Pyruvate [periplasm] → Sodium [cytosol] + Pyruvate [cytosol]. Pyruvate transport via sodium symport, no gene assigned.
- P-methyltoluene [periplasm] → P-methyltoluene [cytosol]. P methyltoluene passive diffusion, no gene assigned.
- 3 Hydroxypentanoic acid [periplasm] ⇌ 3 Hydroxypentanoic acid [cytosol]. R 3 Hydroxy acid transport diffusion C50   periplasm, no gene assigned.
- 3 hydroxyhexanoic acid [periplasm] ⇌ 3 hydroxyhexanoic acid [cytosol]. R 3 Hydroxy acid transport diffusion C60   periplasm, no gene assigned.
- 3 Hydroxy 5 phenylpentanoic acic [periplasm] ⇌ 3 Hydroxy 5 phenylpentanoic acic [cytosol]. R 3 Hydroxyphenyl acid transport diffusion C50   periplasm, no gene assigned.
- 3 Hydroxy 6 phenylhexanoic acid [periplasm] ⇌ 3 Hydroxy 6 phenylhexanoic acid [cytosol]. R 3 Hydroxyphenyl acid transport diffusion C60   periplasm, no gene assigned.
- ATP [cytosol] + H2O [cytosol] + D-Ribose [periplasm] → ADP [cytosol] + H+ [cytosol] + Phosphate [cytosol] + D-Ribose [cytosol]. D-ribose transport via ABC system (periplasm) (EC 3.6.3.17), encoded by WP_005826289.1 or WP_005837247.1.
- H+ [periplasm] + L-Rhamnose [periplasm] → H+ [cytosol] + L-Rhamnose [cytosol]. L-rhamnose transport via proton symport (periplasm), encoded by WP_005825105.1.
- ATP [cytosol] + H2O [cytosol] + Salmochelin-S4 [cytosol] → ADP [cytosol] + H+ [cytosol] + Phosphate [cytosol] + Salmochelin-S4 [periplasm]. Salmochelin S4 transport via ABC system periplasm, encoded by WP_050758065.1.
- L-Serine [cytosol] → L-Serine [periplasm]. L-serine export via facilitated transport, encoded by WP_034525442.1.
- Sodium [periplasm] + Sulfate [periplasm] → Sodium [cytosol] + Sulfate [cytosol]. Sulfate transport via sodium symport, encoded by WP_005826934.1.
- H+ [periplasm] + Thymidine [periplasm] → H+ [cytosol] + Thymidine [cytosol]. Thymidine transport in via proton symport (periplasm), encoded by WP_005826918.1.
- 2 4 6 Trinitrotoluene [periplasm] → 2 4 6 Trinitrotoluene [cytosol]. Trinitrotoluene transport via diffusion  periplasm to cytosol  irreversible, no gene assigned.
- Toluene [periplasm] → Toluene [cytosol]. Toluene transport via diffusion, no gene assigned.
- H+ [periplasm] + Tetracycline [periplasm] → H+ [cytosol] + Tetracycline [cytosol]. Tetracycline transport, no gene assigned.
- H+ [periplasm] + Uridine [periplasm] → H+ [cytosol] + Uridine [cytosol]. Uridine transport in via proton symport (periplasm), encoded by WP_005826918.1.
- H+ [periplasm] + Xanthosine [periplasm] → H+ [cytosol] + Xanthosine [cytosol]. Xanthosine transport via proton symport (periplasm), encoded by WP_005826918.1.
- H+ [periplasm] + D-Xylose [periplasm] → H+ [cytosol] + D-Xylose [cytosol]. D-xylose transport in via proton symport (periplasm), encoded by WP_005825537.1 or WP_005827917.1.
- H+ [periplasm] + Potassium [periplasm] + Zinc [cytosol] → H+ [cytosol] + Potassium [cytosol] + Zinc [periplasm]. Zinc transport out via antiport (periplasm), encoded by WP_005827071.1 or (WP_005825645.1 and WP_005833504.1).
- 1,5-Diaminopentane [cytosol] + H+ [periplasm] + L-Lysine [periplasm] → 1,5-Diaminopentane [periplasm] + H+ [cytosol] + L-Lysine [cytosol]. Lysine/Cadaverine antiporter (periplasm), no gene assigned.
- H+ [periplasm] + L-Lysine [cytosol] → H+ [cytosol] + L-Lysine [periplasm]. L-lysine transport out via proton antiport (cytoplasm to periplasm), encoded by WP_005830487.1.
- ATP [cytosol] + H2O [cytosol] + L-Lysine [periplasm] → ADP [cytosol] + H+ [cytosol] + L-Lysine [cytosol] + Phosphate [cytosol]. L-lysine transport via ABC system (periplasm) (EC 3.6.3.21), encoded by WP_005827934.1.
- ATP [cytosol] + Chromate [periplasm] + H2O [cytosol] → ADP [cytosol] + Chromate [cytosol] + H+ [cytosol] + Phosphate [cytosol]. Chromate transport via ABC system (periplasm), no gene assigned.
- Chromate [cytosol] + H+ [periplasm] → Chromate [periplasm] + H+ [cytosol]. Chromate transport out via proton antiport (cytoplasm to periplasm), encoded by WP_005825383.1 and WP_005825387.1.
- D Arabinose [periplasm] + H+ [periplasm] → D Arabinose [cytosol] + H+ [cytosol]. D-arabinose transport via proton symport (periplasm), no gene assigned.
- D Arabinose [cytosol] + H+ [periplasm] → D Arabinose [periplasm] + H+ [cytosol]. D-arabinose transport via proton antiport (periplasm), encoded by WP_005828346.1.
- Fe2+ [periplasm] + GTP [cytosol] + H2O [cytosol] → Fe2+ [cytosol] + GDP [cytosol] + H+ [cytosol] + Phosphate [cytosol]. Iron (II) transport via ABC system (GTP) (periplasm), encoded by WP_005829538.1.
- Fe2+ [cytosol] + H+ [periplasm] + Potassium [periplasm] → Fe2+ [periplasm] + H+ [cytosol] + Potassium [cytosol]. Iron(II) transport out via antiport (periplasm), encoded by WP_005827071.1 or (WP_005825645.1 and WP_005833504.1).
- Guanosine [periplasm] + H+ [periplasm] → Guanosine [cytosol] + H+ [cytosol]. Guanosine transport in via proton symport (periplasm), encoded by WP_005826918.1.
- Guanosine [cytosol] + H+ [periplasm] → Guanosine [periplasm] + H+ [cytosol]. Guanosine transport out via proton antiport (periplasm), encoded by WP_005826523.1.
- H+ [periplasm] + Inosine [periplasm] → H+ [cytosol] + Inosine [cytosol]. Inosine transport in via proton symport (periplasm), encoded by WP_005826918.1.
- H+ [periplasm] + Inosine [cytosol] → H+ [cytosol] + Inosine [periplasm]. Inosine transport out via proton antiport (perisplasm), encoded by WP_005826523.1.
- Manganese [cytosol] → Manganese [periplasm]. Manganese transport in via permease (no H+), encoded by WP_005826852.1.
- H+ [periplasm] + Manganese [periplasm] → H+ [cytosol] + Manganese [cytosol]. Manganese (Mn+2) transport in via proton symport (periplasm), encoded by WP_005828621.1.